dipicolinate biosynthesis in an organism or community that the file does not name
Subsystem of GCA_001729785.1 (dienerlab/2026_strain_course), a genome-scale metabolic model of an organism or community that the file does not name. It holds 3 reactions and 6 genes.

reaction | equation | compartment | EC | gene rule | PMID
rxn00337_c0: ATP:L-aspartate 4-phosphotransferase | ATP + L-Aspartate <-> ADP + 4-Phospho-L-aspartate | cytosol | 2.7.2.4 | CP017183_1_272 or CP017183_1_4194 or CP017183_1_638 | -
rxn01643_c0: L-Aspartate-4-semialdehyde:NADP+ oxidoreductase (phosphorylating) | Phosphate + NADP + L-Aspartate4-semialdehyde <-> H+ + NADPH + 4-Phospho-L-aspartate | cytosol | 1.2.1.11 | CP017183_1_3003 or CP017183_1_4015 | -
rxn01644_c0: L-Aspartate-4-semialdehyde hydro-lyase (adding pyruvate and cyclizing) | Pyruvate + L-Aspartate4-semialdehyde -> H2O + H+ + (2S,4S)-4-Hydroxy-2,3,4,5-tetrahydrodipicolinate | cytosol | 4.3.3.7 | CP017183_1_3080 | -